One subsystem of 272563.120 (emmamglass/PATHGENN), a genome-scale metabolic model of Clostridioides difficile 630: 6 reactions and 1 gene.
The model file names no subsystems; reactions are grouped by the subsystem or pathway that their identifiers have in BiGG, VMH, KEGG or MetaCyc, so a group may be only a fragment of its pathway.
The model names genes by KEGG entries, such as cdf:CD630_09900. These are probably homologs, not this organism's own genes.

1. 2-(2'-methylthio)ethylmalate hydroxymutase, EC 5.4.4.-
   2-(2'-Methylthio)ethylmalate <=> 3-(2'-Methylthio)ethylmalate  (cytosol)
   Genes: cdf:CD630_09900

2. 2-(3'-methylthio)heptylmalate hydroxymutase, EC 5.4.4.-
   2-(7'-Methylthio)heptylmalate <=> 3-(7'-Methylthio)heptylmalate  (cytosol)
   Genes: cdf:CD630_09900

3. 2-(3'-methylthio)butylmalate hydroxymutase, EC 5.4.4.-
   2-(4'-Methylthio)butylmalate <=> 3-(4'-Methylthio)butylmalate  (cytosol)
   Genes: cdf:CD630_09900

4. 2-(3'-methylthio)pentylmalate hydroxymutase, EC 5.4.4.-
   2-(5'-Methylthio)pentylmalate <=> 3-(5'-Methylthio)pentylmalate  (cytosol)
   Genes: cdf:CD630_09900

5. 2-(3'-methylthio)hexylmalate hydroxymutase, EC 5.4.4.-
   2-(6'-Methylthio)hexylmalate <=> 3-(6'-Methylthio)hexylmalate  (cytosol)
   Genes: cdf:CD630_09900

6. 2-(3'-methylthio)propylmalate hydroxymutase, EC 5.4.4.-
   2-(3'-Methylthio)propylmalate <=> 3-(3'-Methylthio)propylmalate  (cytosol)
   Genes: cdf:CD630_09900

Subsystem: Glucosinolate biosynthesis